Transport, Inner Membrane in an organism or community that the file does not name (part 3 of 3)
Subsystem of SRR9220620.asm1 (Gibbons-Lab/2021_microbiome_course_data), a genome-scale metabolic model of an organism or community that the file does not name. It holds 402 reactions and 327 genes.
The model file names no subsystems; reactions are grouped by the subsystem or pathway that their identifiers have in BiGG, VMH, KEGG or MetaCyc, so a group may be only a fragment of its pathway.

- H+ [periplasm] + Propionate (n-C3:0) [periplasm] -> H+ [cytosol] + Propionate (n-C3:0) [cytosol]. H+/Propionate symporter (periplasm), encoded by k141_56_15. MetaNetX MNXR103092.
- Sodium [periplasm] + Propionate (n-C3:0) [periplasm] -> Sodium [cytosol] + Propionate (n-C3:0) [cytosol]. Na+/Propionate symporter (periplasm), encoded by k141_28_79 or k141_56_15. MetaNetX MNXR103093.
- H+ [periplasm] + Phenylpropanoate [periplasm] -> H+ [cytosol] + Phenylpropanoate [cytosol]. 3-phenylpropionate transport via proton symport, reversible (periplasm), encoded by k141_97_70. MetaNetX MNXR103135.
- ATP [cytosol] + H2O [cytosol] + L-Prolinylglycine [periplasm] -> ADP [cytosol] + H+ [cytosol] + Phosphate [cytosol] + L-Prolinylglycine [cytosol]. L-Prolinylglycine (Pro-Gly) transport via ABC system (periplasm), encoded by k141_17_52 and k141_17_53 and k141_17_54 and k141_17_55 and k141_17_56. MetaNetX MNXR103190.
- ATP [cytosol] + H2O [cytosol] + L-Proline [periplasm] -> ADP [cytosol] + H+ [cytosol] + Phosphate [cytosol] + L-Proline [cytosol]. L-proline transport via ABC system (periplasm), encoded by k141_129_19 or (k141_135_19 and k141_135_20) or (k141_129_19 and k141_129_20 and k141_129_21) or (k141_166_27 and k141_166_28 and k141_166_29) or (k141_83_2 and k141_83_3 and k141_83_4 and k141_83_5). Rhea 29815, 29816; MetaNetX MNXR103210.
- H+ [periplasm] + L-Proline [periplasm] -> H+ [cytosol] + L-Proline [cytosol]. L-proline reversible transport via proton symport (periplasm), encoded by k141_112_29 or k141_56_60. Rhea 28963, 28964; MetaNetX MNXR103211.
- Sodium [periplasm] + L-Proline [periplasm] -> Sodium [cytosol] + L-Proline [cytosol]. Na+/Proline-L symporter (periplasm), encoded by k141_28_79. Rhea 28967, 28968; MetaNetX MNXR103197.
- H+ [periplasm] + Psicoselysine [periplasm] -> H+ [cytosol] + Psicoselysine [cytosol]. Psicoselysine transport via proton symport (periplasm), encoded by k141_39_33. MetaNetX MNXR103227.
- Pseudouridine [periplasm] -> Pseudouridine [cytosol]. Pseudouridine transport via permease, encoded by k141_135_54.
- ATP [cytosol] + H2O [cytosol] + Putrescine [periplasm] -> ADP [cytosol] + H+ [cytosol] + Phosphate [cytosol] + Putrescine [cytosol]. Putrescine transport via ABC system (periplasm) (EC 3.6.3.31), encoded by k141_111_14 or (k141_111_14 and k141_111_15) or (k141_132_137 and k141_139_57) or (k141_111_12 and k141_111_14 and k141_111_15) or (k141_111_12 and k141_111_13 and k141_111_14 and k141_111_15) or (k141_132_134 and k141_132_135 and k141_132_136 and k141_132_137) or (k141_139_55 and k141_139_56 and k141_139_57 and k141_139_58). Rhea 29995, 29996; MetaNetX MNXR103338.
- Ornithine [cytosol] + Putrescine [periplasm] <-> Ornithine [periplasm] + Putrescine [cytosol]. Putrescine/ornithine antiporter (periplasm), encoded by k141_48_33. Rhea 28827, 28828; MetaNetX MNXR103336.
- L-Arginine [periplasm] + Ornithine [cytosol] <-> L-Arginine [cytosol] + Ornithine [periplasm]. Arginine/ornithine antiporter (periplasm), encoded by k141_57_26. Rhea 34991, 34992; MetaNetX MNXR95946.
- Agmatine [cytosol] + L-Arginine [periplasm] <-> Agmatine [periplasm] + L-Arginine [cytosol]. Arginine/agmatine antiport (periplasm), encoded by k141_56_65. Rhea 29651, 29652; MetaNetX MNXR95938.
- L-Arginine [cytosol] + H+ [periplasm] -> L-Arginine [periplasm] + H+ [cytosol]. L-arginine transport out via proton antiport (cytoplasm to periplasm), encoded by k141_115_10. MetaNetX MNXR95954.
- L-Arginine [periplasm] + ATP [cytosol] + H2O [cytosol] -> ADP [cytosol] + L-Arginine [cytosol] + H+ [cytosol] + Phosphate [cytosol]. L-arginine transport via ABC system (periplasm) (EC 3.6.3.21), encoded by (k141_147_2 and k141_83_2) or (k141_108_127 and k141_108_128 and k141_108_129) or (k141_108_127 and k141_108_128 and k141_108_129 and k141_108_131) or (k141_139_62 and k141_139_63 and k141_139_64 and k141_139_65) or (k141_83_2 and k141_83_3 and k141_83_4 and k141_83_5) or (k141_139_61 and k141_139_62 and k141_139_63 and k141_139_64 and k141_139_65). Rhea 29879, 29880; MetaNetX MNXR95952.
- L-Arginine [periplasm] + H+ [periplasm] -> L-Arginine [cytosol] + H+ [cytosol]. L lysine transport in via proton symport  periplasm, encoded by k141_135_46.
- ATP [cytosol] + H2O [cytosol] + Ornithine [periplasm] -> ADP [cytosol] + H+ [cytosol] + Ornithine [cytosol] + Phosphate [cytosol]. Ornithine transport via ABC system (periplasm) (EC 3.6.3.21), encoded by (k141_108_127 and k141_108_128 and k141_108_129) or (k141_108_127 and k141_108_128 and k141_108_129 and k141_108_131) or (k141_108_127 and k141_108_128 and k141_108_129 and k141_139_61). Rhea 29883, 29884; MetaNetX MNXR102222.
- H+ [periplasm] + Putrescine [periplasm] -> H+ [cytosol] + Putrescine [cytosol]. Putrescine transport in via proton symport, encoded by k141_102_7 or k141_42_126 or k141_48_33. Rhea 28891, 28892; MetaNetX MNXR103340.
- Pyridoxamine [periplasm] -> Pyridoxamine [cytosol]. Pyridoxamine import, no gene assigned. Rhea 28466, 28467; MetaNetX MNXR103358.
- Pyridoxine [periplasm] -> Pyridoxine [cytosol]. Pyridoxine import, no gene assigned. Rhea 28470, 28471; MetaNetX MNXR103364.
- Pyridoxal [periplasm] -> Pyridoxal [cytosol]. Pyridoxal import, no gene assigned. Rhea 28462, 28463; MetaNetX MNXR103370.
- H+ [periplasm] + Pyruvate [periplasm] -> H+ [cytosol] + Pyruvate [cytosol]. Pyruvate reversible transport via proton symport (periplasm), encoded by k141_56_15. MetaNetX MNXR103385.
- Sodium [periplasm] + Pyruvate [periplasm] -> Sodium [cytosol] + Pyruvate [cytosol]. Pyruvate transport via sodium symport, encoded by k141_56_15. MetaNetX MNXR103387.
- P-methyltoluene [periplasm] -> P-methyltoluene [cytosol]. P methyltoluene passive diffusion, no gene assigned. MetaNetX MNXR103388.
- H+ [periplasm] + Quinate [periplasm] -> H+ [cytosol] + Quinate [cytosol]. Quinateproton symport transport, encoded by k141_148_8. MetaNetX MNXR103399.
- ATP [cytosol] + H2O [cytosol] + D-Ribose [periplasm] -> ADP [cytosol] + H+ [cytosol] + Phosphate [cytosol] + D-Ribose [cytosol]. D-ribose transport via ABC system (periplasm) (EC 3.6.3.17), encoded by k141_135_39 or (k141_123_96 and k141_123_97 and k141_123_98) or (k141_123_96 and k141_123_98 and k141_123_99) or (k141_56_36 and k141_56_37 and k141_56_38) or (k141_77_26 and k141_77_27 and k141_77_28) or (k141_77_28 and k141_77_29 and k141_97_81) or (k141_123_96 and k141_123_97 and k141_123_98 and k141_123_99) or (k141_77_26 and k141_77_27 and k141_77_28 and k141_77_29). Rhea 29903, 29904; MetaNetX MNXR104034.
- H+ [periplasm] + L-Rhamnose [periplasm] -> H+ [cytosol] + L-Rhamnose [cytosol]. L-rhamnose transport via proton symport (periplasm), encoded by k141_157_27. Rhea 29947, 29948; MetaNetX MNXR104041.
- ATP [cytosol] + H2O [cytosol] + Salmochelin-S4 [cytosol] -> ADP [cytosol] + H+ [cytosol] + Phosphate [cytosol] + Salmochelin-S4 [periplasm]. Salmochelin S4 transport via ABC system periplasm, encoded by k141_112_77 or k141_139_114. MetaNetX MNXR104260.
- H+ [periplasm] + Shikimate [periplasm] -> H+ [cytosol] + Shikimate [cytosol]. Shikimate transport in via proton symport (periplasm), encoded by k141_141_12 or k141_148_8 or k141_157_1. Rhea 28971, 28972; MetaNetX MNXR104393.
- ATP [cytosol] + H2O [cytosol] + Sulfite [periplasm] -> ADP [cytosol] + H+ [cytosol] + Phosphate [cytosol] + Sulfite [cytosol]. Sulfite transport via ABC system (periplasm), encoded by k141_108_288 and k141_108_289 and k141_108_290 and k141_157_37. MetaNetX MNXR104458.
- Sodium [periplasm] + Sulfate [periplasm] -> Sodium [cytosol] + Sulfate [cytosol]. Sulfate transport via sodium symport, encoded by k141_108_113.
- ATP [cytosol] + H2O [cytosol] + Sulfoacetate [periplasm] -> ADP [cytosol] + H+ [cytosol] + Phosphate [cytosol] + Sulfoacetate [cytosol]. Sulfoacetate transport via ABC system (periplasm), encoded by k141_139_136 or k141_91_5 or (k141_139_133 and k141_139_136) or (k141_91_4 and k141_91_5) or (k141_139_133 and k141_139_134 and k141_139_136) or (k141_91_4 and k141_91_5 and k141_91_6). MetaNetX MNXR104645.
- 3 H+ [periplasm] + D-tartrate [periplasm] -> 3 H+ [cytosol] + D-tartrate [cytosol]. D-tartrate transport via proton symport (3 H) (periplasm), encoded by k141_56_73. MetaNetX MNXR104725.
- ATP [cytosol] + H2O [cytosol] + Taurine [periplasm] -> ADP [cytosol] + H+ [cytosol] + Phosphate [cytosol] + Taurine [cytosol]. Taurine transport via ABC system (periplasm) (EC 3.6.3.36), encoded by k141_91_5 or (k141_91_4 and k141_91_5) or (k141_139_133 and k141_139_134 and k141_139_136) or (k141_91_4 and k141_91_5 and k141_91_6). Rhea 14613, 14614; MetaNetX MNXR104732.
- Thiocyanate [periplasm] <-> Thiocyanate [cytosol]. Thiocyanate transport via diffusion  periplasm to periplasm, spontaneous (no gene).
- H+ [periplasm] + Thymidine [periplasm] -> H+ [cytosol] + Thymidine [cytosol]. Thymidine transport in via proton symport (periplasm), encoded by k141_108_269 or k141_14_4. Rhea 29955, 29956; MetaNetX MNXR104818.
- ATP [cytosol] + H2O [cytosol] + Thiamin [periplasm] -> ADP [cytosol] + H+ [cytosol] + Phosphate [cytosol] + Thiamin [cytosol]. Thiamine transport via ABC system (periplasm), encoded by k141_114_49 and k141_114_50 and k141_114_51. MetaNetX MNXR138862.
- H+ [periplasm] + Thymine [periplasm] -> H+ [cytosol] + Thymine [cytosol]. Thymine transport out via proton antiport  periplasm, encoded by k141_112_132.
- 2 4 6 Trinitrotoluene [periplasm] -> 2 4 6 Trinitrotoluene [cytosol]. Trinitrotoluene transport via diffusion  periplasm to cytosol  irreversible, no gene assigned.
- H+ [periplasm] + Tetracycline [periplasm] -> H+ [cytosol] + Tetracycline [cytosol]. Tetracycline transport, no gene assigned.
- H+ [periplasm] + Urate [periplasm] -> H+ [cytosol] + Urate [cytosol]. Uric acid transporter, encoded by k141_115_45.
- H+ [periplasm] + Uracil [periplasm] -> H+ [cytosol] + Uracil [cytosol]. Uracil transport in via proton symport (periplasm), encoded by k141_115_45 or k141_28_69 or k141_52_65 or k141_97_30. Rhea 29239, 29240; MetaNetX MNXR105148.
- Urea [periplasm] <-> Urea [cytosol]. Urea transport via facilitate diffusion (periplasm), encoded by k141_157_47. Rhea 32799, 32800; MetaNetX MNXR105156.
- H+ [periplasm] + Uridine [periplasm] -> H+ [cytosol] + Uridine [cytosol]. Uridine transport in via proton symport (periplasm), encoded by k141_108_269 or k141_14_4. Rhea 29951, 29952; MetaNetX MNXR105166.
- H+ [periplasm] + Xanthine [periplasm] -> H+ [cytosol] + Xanthine [cytosol]. Xanthine transport in via proton symport (periplasm), encoded by k141_115_45 or k141_115_50 or k141_52_65 or k141_97_30. Rhea 29663, 29664; MetaNetX MNXR105227.
- H+ [periplasm] + Xanthosine [periplasm] -> H+ [cytosol] + Xanthosine [cytosol]. Xanthosine transport via proton symport (periplasm), encoded by k141_14_4. Rhea 28939, 28940; MetaNetX MNXR105246.
- H+ [periplasm] + L-Xylulose [periplasm] -> H+ [cytosol] + L-Xylulose [cytosol]. L-xylulose transport in via proton symport (periplasm), encoded by k141_17_16 and k141_17_17 and k141_17_18. MetaNetX MNXR138930.
- ATP [cytosol] + H2O [cytosol] + D-Xylose [periplasm] -> ADP [cytosol] + H+ [cytosol] + Phosphate [cytosol] + D-Xylose [cytosol]. D-xylose transport via ABC system (periplasm), encoded by k141_17_27 and k141_17_28 and k141_17_29. Rhea 29899, 29900; MetaNetX MNXR105268.
- H+ [periplasm] + D-Xylose [periplasm] -> H+ [cytosol] + D-Xylose [cytosol]. D-xylose transport in via proton symport (periplasm), encoded by k141_52_62 or k141_92_21. Rhea 28959, 28960; MetaNetX MNXR105271.
- 4-Hydroxybenzoate [cytosol] + H+ [periplasm] -> 4-Hydroxybenzoate [periplasm] + H+ [cytosol]. 4-hydroxybenzoate transport out via antiporter, encoded by k141_83_32 and k141_83_33.
- 4-Hydroxybenzoate [periplasm] + H+ [periplasm] -> 4-Hydroxybenzoate [cytosol] + H+ [cytosol]. UHBZ1t LPAREN pp RPAREN, encoded by k141_91_14. MetaNetX MNXR105109.
- ATP [cytosol] + H2O [cytosol] + (2R,4S)-2-methyl-2,3,3,4-tetrahydroxytetrahydrofuran [periplasm] -> ADP [cytosol] + H+ [cytosol] + (2R,4S)-2-methyl-2,3,3,4-tetrahydroxytetrahydrofuran [cytosol] + Phosphate [cytosol]. Autoinducer-2 ABC transporter, encoded by k141_165_10 and k141_165_11 and k141_165_12 and k141_165_9.
- (2R,4S)-2-methyl-2,3,3,4-tetrahydroxytetrahydrofuran [cytosol] -> (2R,4S)-2-methyl-2,3,3,4-tetrahydroxytetrahydrofuran [periplasm]. Quorum signal AI-2 exporter, encoded by k141_57_22.
- L-Alanine [periplasm] + ATP [cytosol] + H2O [cytosol] -> ADP [cytosol] + L-Alanine [cytosol] + H+ [cytosol] + Phosphate [cytosol]. L-alanine transport via ABC system (periplasm), encoded by (k141_166_27 and k141_166_28 and k141_166_29) or (k141_166_23 and k141_166_26 and k141_166_27 and k141_166_28 and k141_166_29) or (k141_166_25 and k141_166_26 and k141_166_27 and k141_166_28 and k141_166_29). MetaNetX MNXR95703.
- L-Alanine [cytosol] -> L-Alanine [periplasm]. L-alanine export via facilited diffusion, encoded by k141_129_12.
- L-Alanine [periplasm] + H+ [periplasm] -> L-Alanine [cytosol] + H+ [cytosol]. L-alanine transport in via proton symport (periplasm), encoded by k141_103_31 or k141_123_80 or k141_15_4. Rhea 29443, 29444; MetaNetX MNXR95704.
- L-Alanine [periplasm] + Sodium [periplasm] -> L-Alanine [cytosol] + Sodium [cytosol]. L-alanine transport in via sodium symport (periplasm), encoded by k141_133_8. Rhea 29283, 29284; MetaNetX MNXR95692.
- L-Arabinose [periplasm] + ATP [cytosol] + H2O [cytosol] -> ADP [cytosol] + L-Arabinose [cytosol] + H+ [cytosol] + Phosphate [cytosol]. L-arabinose transport via ABC system (periplasm) (EC 3.6.3.17), encoded by k141_130_10 and k141_130_11 and k141_130_9. MetaNetX MNXR95935.
- L-Arabinose [cytosol] + H+ [periplasm] -> L-Arabinose [periplasm] + H+ [cytosol]. L-arabinose transport via proton antiport (periplasm), encoded by k141_165_24. MetaNetX MNXR95937.
- L-Arabinose [periplasm] + H+ [periplasm] -> L-Arabinose [cytosol] + H+ [cytosol]. L-arabinose transport via proton symport (periplasm), encoded by k141_107_78. MetaNetX MNXR95936.
- 1,5-Diaminopentane [cytosol] + H+ [periplasm] + L-Lysine [periplasm] -> 1,5-Diaminopentane [periplasm] + H+ [cytosol] + L-Lysine [cytosol]. Lysine/Cadaverine antiporter (periplasm), encoded by k141_56_65. MetaNetX MNXR96445.
- H+ [periplasm] + L-Lysine [cytosol] -> H+ [cytosol] + L-Lysine [periplasm]. L-lysine transport out via proton antiport (cytoplasm to periplasm), encoded by k141_115_10 or k141_139_75. MetaNetX MNXR101267.
- ATP [cytosol] + H2O [cytosol] + L-Lysine [periplasm] -> ADP [cytosol] + H+ [cytosol] + L-Lysine [cytosol] + Phosphate [cytosol]. L-lysine transport via ABC system (periplasm) (EC 3.6.3.21), encoded by (k141_147_2 and k141_83_2) or (k141_108_127 and k141_108_128 and k141_108_129) or (k141_108_127 and k141_108_128 and k141_108_129 and k141_108_131) or (k141_108_127 and k141_108_128 and k141_108_129 and k141_139_61) or (k141_108_129 and k141_108_131 and k141_139_62 and k141_83_2). Rhea 29887, 29888; MetaNetX MNXR101265.
- H+ [periplasm] + L-Lysine [periplasm] -> H+ [cytosol] + L-Lysine [cytosol]. L-lysine transport in via proton symport (periplasm), encoded by k141_135_46. Rhea 28911, 28912; MetaNetX MNXR101266.
- Cadmium [cytosol] + H+ [periplasm] + Potassium [periplasm] -> Cadmium [periplasm] + H+ [cytosol] + Potassium [cytosol]. Cadmium (Cd+2) transport out via proton antiport (periplasm), encoded by k141_53_3 or k141_66_8 or (k141_32_3 and k141_66_8). MetaNetX MNXR96498.
- Potassium [cytosol] + Ammonium [periplasm] -> Potassium [periplasm] + Ammonium [cytosol]. Ammonium transport out via K+ antiport (periplasm), encoded by k141_112_80. MetaNetX MNXR101952.
- Co2+ [cytosol] + H+ [periplasm] + Potassium [periplasm] -> Co2+ [periplasm] + H+ [cytosol] + Potassium [cytosol]. Cobalt transport out via proton antiporter (periplasm), encoded by k141_53_3 or k141_66_8 or (k141_32_3 and k141_66_8). MetaNetX MNXR96822.
- Fe2+ [cytosol] + H+ [periplasm] + Potassium [periplasm] -> Fe2+ [periplasm] + H+ [cytosol] + Potassium [cytosol]. Iron(II) transport out via antiport (periplasm), encoded by k141_66_8 or (k141_32_3 and k141_66_8). MetaNetX MNXR99507.
- Fe2+ [periplasm] + GTP [cytosol] + H2O [cytosol] -> Fe2+ [cytosol] + GDP [cytosol] + H+ [cytosol] + Phosphate [cytosol]. Iron (II) transport via ABC system (GTP) (periplasm), encoded by k141_78_13. MetaNetX MNXR99502.
- ATP [cytosol] + H2O [cytosol] + Potassium [periplasm] -> ADP [cytosol] + H+ [periplasm] + Potassium [cytosol] + Phosphate [cytosol]. H+/K+ gastric/non-gastric P-ATPase and ABC ATPase (periplasm) (EC 3.6.3.10, 3.6.3.12), encoded by k141_48_38 and k141_48_39 and k141_48_40. Rhea 16777, 16778; MetaNetX MNXR100657.
- H+ [periplasm] + Potassium [periplasm] + Nickel [cytosol] -> H+ [cytosol] + Potassium [cytosol] + Nickel [periplasm]. Nickel transport out via antiport (periplasm), encoded by k141_53_3 or k141_66_8 or (k141_32_3 and k141_66_8). MetaNetX MNXR101957.
- H+ [periplasm] + Potassium [periplasm] + Zinc [cytosol] -> H+ [cytosol] + Potassium [cytosol] + Zinc [periplasm]. Zinc transport out via antiport (periplasm), encoded by k141_53_3 or k141_66_8 or (k141_32_3 and k141_66_8). MetaNetX MNXR105279.
- ATP [cytosol] + Choline [periplasm] + H2O [cytosol] -> ADP [cytosol] + Choline [cytosol] + H+ [cytosol] + Phosphate [cytosol]. Choline transport via ABC system (periplasm), encoded by (k141_129_19 and k141_129_20) or (k141_135_19 and k141_135_20) or (k141_135_19 and k141_135_20 and k141_135_21) or (k141_135_19 and k141_135_20 and k141_135_21 and k141_135_22). Rhea 38715, 38716; MetaNetX MNXR96691.
- Choline [cytosol] + H+ [periplasm] -> Choline [periplasm] + H+ [cytosol]. Choline transport via proton antiport (periplasm), encoded by k141_73_47.
- Choline [periplasm] + H+ [periplasm] -> Choline [cytosol] + H+ [cytosol]. Choline transport via proton symport (periplasm), encoded by k141_105_6 or k141_146_39. Rhea 28843, 28844; MetaNetX MNXR96692.
- Choline [periplasm] + Sodium [periplasm] -> Choline [cytosol] + Sodium [cytosol]. Choline  sodium cotransport, encoded by k141_32_10.
- ATP [cytosol] + D-Carnitine [periplasm] + H2O [cytosol] -> ADP [cytosol] + D-Carnitine [cytosol] + H+ [cytosol] + Phosphate [cytosol]. D-carnitine transport via ABC system (periplasm), encoded by k141_129_19 and k141_129_20 and k141_129_21. MetaNetX MNXR96902.
- D-Carnitine [cytosol] + L-Carnitine [periplasm] -> D-Carnitine [periplasm] + L-Carnitine [cytosol]. L-carnitine/D-carnitine antiporter (periplasm), encoded by k141_114_25. MetaNetX MNXR96909.
- D-Carnitine [periplasm] + H+ [periplasm] -> D-Carnitine [cytosol] + H+ [cytosol]. D-carnitine outward transport (H+ antiport), encoded by k141_56_60. MetaNetX MNXR96903.
- ATP [cytosol] + Chromate [periplasm] + H2O [cytosol] -> ADP [cytosol] + Chromate [cytosol] + H+ [cytosol] + Phosphate [cytosol]. Chromate transport via ABC system (periplasm), encoded by k141_108_288 and k141_108_289 and k141_108_290 and k141_157_37. MetaNetX MNXR96912.
- Chromate [cytosol] + H+ [periplasm] -> Chromate [periplasm] + H+ [cytosol]. Chromate transport out via proton antiport (cytoplasm to periplasm), no gene assigned. MetaNetX MNXR96913.
- ATP [cytosol] + L-Cysteine [cytosol] + H2O [cytosol] -> ADP [cytosol] + L-Cysteine [periplasm] + H+ [cytosol] + Phosphate [cytosol]. L-cysteine export via ABC system (cytoplasm to periplasm) (EC 3.6.3.21), encoded by k141_139_86 and k141_139_87. Rhea 29783, 29784; MetaNetX MNXR97026.
- ATP [cytosol] + L-Cysteine [periplasm] + H2O [cytosol] -> ADP [cytosol] + L-Cysteine [cytosol] + H+ [cytosol] + Phosphate [cytosol]. L-cysteine uptake via ABC system (periplasm) (EC 3.6.3.21), encoded by k141_147_1 and k141_147_2 and k141_147_4. Rhea 29783, 29784; MetaNetX MNXR97025.
- L-Cysteine [cytosol] -> L-Cysteine [periplasm]. L-cysteine export via facilitated transport, encoded by k141_110_56 or k141_97_112. Rhea 29655, 29656; MetaNetX MNXR97029.
- D Arabinose [periplasm] + ATP [cytosol] + H2O [cytosol] -> ADP [cytosol] + D Arabinose [cytosol] + H+ [cytosol] + Phosphate [cytosol]. D-arabinose transport via ABC system (periplasm), encoded by k141_130_10 and k141_130_11 and k141_130_9. MetaNetX MNXR95934.
- D Arabinose [cytosol] + H+ [periplasm] -> D Arabinose [periplasm] + H+ [cytosol]. D-arabinose transport via proton antiport (periplasm), encoded by k141_165_24. MetaNetX MNXR97149.
- D Arabinose [periplasm] + H+ [periplasm] -> D Arabinose [cytosol] + H+ [cytosol]. D-arabinose transport via proton symport (periplasm), encoded by k141_107_78. MetaNetX MNXR97148.
- Formate [periplasm] + H+ [periplasm] -> Formate [cytosol] + H+ [cytosol]. Formate transport via proton symport (uptake only, periplasm), encoded by k141_108_167 or k141_139_104 or k141_97_25. MetaNetX MNXR99621.
- Formate [cytosol] -> Formate [periplasm]. Formate transport via diffusion (cytoplasm to periplasm), encoded by k141_139_104 or k141_97_25. Rhea 29679, 29680; MetaNetX MNXR99620.
- Formate [cytosol] + Oxalate [periplasm] <-> Formate [periplasm] + Oxalate [cytosol]. Oxalate:Formate antiporter (periplasm), encoded by k141_17_50. MetaNetX MNXR102242.
- ATP [cytosol] + Glycine betaine [periplasm] + H2O [cytosol] -> ADP [cytosol] + Glycine betaine [cytosol] + H+ [cytosol] + Phosphate [cytosol]. Glycine betaine transport via ABC system (periplasm), encoded by (k141_129_19 and k141_129_20) or (k141_135_19 and k141_135_20) or (k141_129_19 and k141_129_20 and k141_129_21) or (k141_135_19 and k141_135_20 and k141_135_21) or (k141_135_19 and k141_135_20 and k141_135_21 and k141_135_22). Rhea 32783, 32784; MetaNetX MNXR100314.
- Glycine betaine [cytosol] + H+ [periplasm] -> Glycine betaine [periplasm] + H+ [cytosol]. Glycine betaine transport via proton antiport (periplasm), encoded by k141_73_47.
- Glycine betaine [periplasm] + H+ [periplasm] -> Glycine betaine [cytosol] + H+ [cytosol]. Glycine betaine transport via proton symport (periplasm), encoded by k141_146_39 or k141_56_60. MetaNetX MNXR100315.
- Glycine betaine [periplasm] + Sodium [periplasm] -> Glycine betaine [cytosol] + Sodium [cytosol]. Betaine transport  sodium symport, encoded by k141_32_10.
- Glycine [periplasm] + H+ [periplasm] -> Glycine [cytosol] + H+ [cytosol]. Glycine transport in via proton symport (periplasm), encoded by k141_103_31 or k141_123_80 or k141_146_39. Rhea 28899, 28900; MetaNetX MNXR100368.
- Glycine [cytosol] <-> Glycine [periplasm]. Glycine transport via facillitated diffusion, encoded by k141_157_47.
- Glycine [periplasm] + Sodium [periplasm] -> Glycine [cytosol] + Sodium [cytosol]. Glycine transport in via sodium symport (periplasm), encoded by k141_133_8. MetaNetX MNXR100351.
- Guanosine [periplasm] + H+ [periplasm] -> Guanosine [cytosol] + H+ [cytosol]. Guanosine transport in via proton symport (periplasm), encoded by k141_14_4. MetaNetX MNXR100434.
- Guanosine [cytosol] + H+ [periplasm] -> Guanosine [periplasm] + H+ [cytosol]. Guanosine transport out via proton antiport (periplasm), encoded by k141_52_57.
- ATP [cytosol] + Reduced glutathione [cytosol] + H2O [cytosol] -> ADP [cytosol] + Reduced glutathione [periplasm] + H+ [cytosol] + Phosphate [cytosol]. Glutathione export via ABC system (cytoplasm to periplasm), encoded by k141_112_78 or (k141_139_86 and k141_139_87). Rhea 29787, 29788; MetaNetX MNXR100447.
- ATP [cytosol] + Reduced glutathione [periplasm] + H2O [cytosol] -> ADP [cytosol] + Reduced glutathione [cytosol] + H+ [cytosol] + Phosphate [cytosol]. Reduced glutathione via ABC system (periplasm), encoded by k141_124_1 and k141_124_2 and k141_124_3 and k141_124_4. Rhea 29787, 29788; MetaNetX MNXR100448.
- ATP [cytosol] + H2O [cytosol] + L-Isoleucine [periplasm] -> ADP [cytosol] + H+ [cytosol] + L-Isoleucine [cytosol] + Phosphate [cytosol]. L-isoleucine transport via ABC system (periplasm), encoded by (k141_166_23 and k141_166_27 and k141_166_28 and k141_166_29) or (k141_83_2 and k141_83_3 and k141_83_4 and k141_83_5) or (k141_166_23 and k141_166_26 and k141_166_27 and k141_166_28 and k141_166_29) or (k141_166_25 and k141_166_26 and k141_166_27 and k141_166_28 and k141_166_29). Rhea 29819, 29820; MetaNetX MNXR100821.
- H+ [periplasm] + L-Isoleucine [cytosol] -> H+ [cytosol] + L-Isoleucine [periplasm]. L-isoleucine transport out via proton antiport (periplasm), encoded by k141_123_7.
- H+ [periplasm] + L-Isoleucine [periplasm] -> H+ [cytosol] + L-Isoleucine [cytosol]. L-isoleucine reversible transport via proton symport (periplasm), encoded by k141_112_28. MetaNetX MNXR100822.
- H+ [periplasm] + Inosine [periplasm] -> H+ [cytosol] + Inosine [cytosol]. Inosine transport in via proton symport (periplasm), encoded by k141_108_269 or k141_14_4. Rhea 29963, 29964; MetaNetX MNXR100850.
- H+ [periplasm] + Inosine [cytosol] -> H+ [cytosol] + Inosine [periplasm]. Inosine transport out via proton antiport (perisplasm), encoded by k141_52_57.
- H+ [periplasm] + Lactose [cytosol] -> H+ [cytosol] + Lactose [periplasm]. Lactose transport via proton aniport (periplasm), encoded by k141_114_54 or k141_135_60 or k141_165_24. Rhea 28863, 28864; MetaNetX MNXR101026.
- H+ [periplasm] + Lactose [periplasm] -> H+ [cytosol] + Lactose [cytosol]. Lactose transport via proton symport (periplasm), encoded by k141_158_22. Rhea 28867, 28868; MetaNetX MNXR101025.
- ATP [cytosol] + H2O [cytosol] + L-Leucine [periplasm] -> ADP [cytosol] + H+ [cytosol] + L-Leucine [cytosol] + Phosphate [cytosol]. L-leucine transport via ABC system (periplasm), encoded by (k141_166_27 and k141_166_28 and k141_166_29) or (k141_166_23 and k141_166_27 and k141_166_28 and k141_166_29) or (k141_166_26 and k141_166_27 and k141_166_28 and k141_166_29) or (k141_83_2 and k141_83_3 and k141_83_4 and k141_83_5) or (k141_166_23 and k141_166_26 and k141_166_27 and k141_166_28 and k141_166_29) or (k141_166_25 and k141_166_26 and k141_166_27 and k141_166_28 and k141_166_29). Rhea 29807, 29808; MetaNetX MNXR101054.
- H+ [periplasm] + L-Leucine [cytosol] -> H+ [cytosol] + L-Leucine [periplasm]. L-leucine transport out via proton antiport (periplasm), encoded by k141_123_7 or k141_146_36.
- H+ [periplasm] + L-Leucine [periplasm] -> H+ [cytosol] + L-Leucine [cytosol]. L-leucine reversible transport via proton symport (periplasm), encoded by k141_112_28. MetaNetX MNXR101055.
- H+ [periplasm] + Melibiose [periplasm] -> H+ [cytosol] + Melibiose [cytosol]. Melibiose transport in via symport (periplasm), encoded by k141_158_22 or k141_56_70. MetaNetX MNXR138587.
- H+ [periplasm] + Melibiose [cytosol] -> H+ [cytosol] + Melibiose [periplasm]. Melibiose transport in via antiport (periplasm), encoded by k141_165_24. MetaNetX MNXR138588.
- ATP [cytosol] + H2O [cytosol] + L-Methionine [periplasm] -> ADP [cytosol] + H+ [cytosol] + L-Methionine [cytosol] + Phosphate [cytosol]. L-methionine transport via ABC system (periplasm), encoded by (k141_114_179 and k141_114_180) or (k141_114_178 and k141_114_179 and k141_114_180) or (k141_83_2 and k141_83_3 and k141_83_4 and k141_83_5). Rhea 29779, 29780; MetaNetX MNXR101489.
- H+ [periplasm] + L-Methionine [cytosol] -> H+ [cytosol] + L-Methionine [periplasm]. L-methionine tranport out via proton antiport (periplasm), encoded by k141_123_7 or k141_146_36.
- Manganese [cytosol] -> Manganese [periplasm]. Manganese transport in via permease (no H+), encoded by k141_130_88.
- H+ [periplasm] + Manganese [periplasm] -> H+ [cytosol] + Manganese [cytosol]. Manganese (Mn+2) transport in via proton symport (periplasm), encoded by k141_108_268 or k141_130_49. Rhea 29007, 29008; MetaNetX MNXR101681.
- ATP [cytosol] + H2O [cytosol] + Protoheme [periplasm] -> ADP [cytosol] + H+ [cytosol] + Protoheme [cytosol] + Phosphate [cytosol]. Protoheme transport via ABC system  periplasm to cytosol, encoded by k141_131_14 and k141_131_16.
- ATP [cytosol] + H2O [cytosol] + Protoheme [cytosol] -> ADP [cytosol] + H+ [cytosol] + Protoheme [periplasm] + Phosphate [cytosol]. Protoheme transport via ABC system (periplasm) (EC 3.6.3.41), encoded by (k141_108_22 and k141_108_23 and k141_108_24) or (k141_108_20 and k141_108_21 and k141_108_22 and k141_108_23 and k141_108_24). Rhea 19261, 19262; MetaNetX MNXR102624.
- H+ [periplasm] + L-Phenylalanine [periplasm] -> H+ [cytosol] + L-Phenylalanine [cytosol]. L-phenylalanine reversible transport via proton symport (periplasm), encoded by k141_114_92 or k141_166_10 or k141_35_23 or k141_66_7. Rhea 28923, 28924; MetaNetX MNXR102635.
- L-Phenylalanine [cytosol] -> L-Phenylalanine [periplasm]. L-phenylalanine transport out (periplasm), encoded by k141_35_23.
- H+ [periplasm] + L-Serine [periplasm] -> H+ [cytosol] + L-Serine [cytosol]. L-serine reversible transport via proton symport (periplasm), encoded by k141_107_35 or k141_59_23. Rhea 28887, 28888; MetaNetX MNXR104352.
- L-Serine [cytosol] -> L-Serine [periplasm]. L-serine export via facilitated transport, encoded by k141_110_56.
- Sodium [periplasm] + L-Serine [periplasm] -> Sodium [cytosol] + L-Serine [cytosol]. L-serine via sodium symport (periplasm), encoded by k141_59_52. Rhea 29575, 29576; MetaNetX MNXR104346.
- ATP [cytosol] + H2O [cytosol] + Spermidine [periplasm] -> ADP [cytosol] + H+ [cytosol] + Phosphate [cytosol] + Spermidine [cytosol]. Spermidine transport via ABC system (periplasm) (EC 3.6.3.31), encoded by (k141_111_14 and k141_111_15) or (k141_132_137 and k141_139_57) or (k141_111_12 and k141_111_14 and k141_111_15) or (k141_111_12 and k141_111_13 and k141_111_14 and k141_111_15) or (k141_132_134 and k141_132_135 and k141_132_136 and k141_132_137). Rhea 29999, 30000; MetaNetX MNXR104494.
- H+ [periplasm] + Spermidine [cytosol] -> H+ [cytosol] + Spermidine [periplasm]. Spermidine transport out via proton antiport (periplasm), encoded by k141_57_20 and k141_57_21. Rhea 28735, 28736; MetaNetX MNXR104497.
- ATP [cytosol] + H2O [cytosol] + L-Threonine [periplasm] -> ADP [cytosol] + H+ [cytosol] + Phosphate [cytosol] + L-Threonine [cytosol]. L-threonine transport via ABC system (periplasm), encoded by (k141_166_23 and k141_166_26 and k141_166_27 and k141_166_28 and k141_166_29) or (k141_166_25 and k141_166_26 and k141_166_27 and k141_166_28 and k141_166_29). MetaNetX MNXR104849.
- H+ [periplasm] + L-Threonine [cytosol] -> H+ [cytosol] + L-Threonine [periplasm]. L-threonine efflux transport via proton antiport (periplasm), encoded by k141_103_59 or k141_124_22. Rhea 28995, 28996; MetaNetX MNXR104851.
- H+ [periplasm] + L-Threonine [periplasm] -> H+ [cytosol] + L-Threonine [cytosol]. L-threonine reversible transport via proton symport (periplasm), encoded by k141_59_23. Rhea 28883, 28884; MetaNetX MNXR104850.
- Sodium [periplasm] + L-Threonine [periplasm] -> Sodium [cytosol] + L-Threonine [cytosol]. L-threonine  via sodium symport (periplasm), encoded by k141_59_52. MetaNetX MNXR104842.
- H+ [periplasm] + L-Tryptophan [periplasm] -> H+ [cytosol] + L-Tryptophan [cytosol]. L-tryptophan reversible transport via proton symport (periplasm), encoded by k141_114_92 or k141_166_10 or k141_35_23 or k141_52_12 or k141_83_105. Rhea 28879, 28880; MetaNetX MNXR104950.
- L-Tryptophan [cytosol] -> L-Tryptophan [periplasm]. L-tryptophan transport out (periplasm), encoded by k141_35_23.
- H+ [periplasm] + L-Tyrosine [periplasm] -> H+ [cytosol] + L-Tyrosine [cytosol]. L-tyrosine reversible transport via proton symport (periplasm), encoded by k141_114_92 or k141_130_3 or k141_166_10 or k141_35_23 or k141_66_7. Rhea 28875, 28876; MetaNetX MNXR105003.
- L-Tyrosine [cytosol] -> L-Tyrosine [periplasm]. L-tyrosine transport out (periplasm), encoded by k141_35_23.
- ATP [cytosol] + H2O [cytosol] + L-Valine [periplasm] -> ADP [cytosol] + H+ [cytosol] + Phosphate [cytosol] + L-Valine [cytosol]. L-valine transport via ABC system (periplasm), encoded by (k141_166_23 and k141_166_27 and k141_166_28 and k141_166_29) or (k141_83_2 and k141_83_3 and k141_83_4 and k141_83_5) or (k141_166_23 and k141_166_26 and k141_166_27 and k141_166_28 and k141_166_29) or (k141_166_25 and k141_166_26 and k141_166_27 and k141_166_28 and k141_166_29). Rhea 29803, 29804; MetaNetX MNXR105187.
- H+ [periplasm] + L-Valine [cytosol] -> H+ [cytosol] + L-Valine [periplasm]. L-valine transport out via proton antiport (periplasm), encoded by k141_123_7 or (k141_129_23 and k141_129_24).
- H+ [periplasm] + L-Valine [periplasm] -> H+ [cytosol] + L-Valine [cytosol]. L-valine reversible transport via proton symport (periplasm), encoded by k141_112_28 or (k141_129_23 and k141_129_24). MetaNetX MNXR105188.